One subsystem of Path2Models BMID000000141209, a genome-scale metabolic model of Streptococcus gallolyticus (strain ATCC BAA-2069): 1 reaction and 1 gene.
The model assigns no subsystems; reactions are grouped by the KEGG pathway of their KEGG reaction, so a group may be only a fragment of its pathway. Arrows are two-way because the pipeline did not curate directions.

1. (1S,2R)-1-C-(indol-3-yl)glycerol 3-phosphate D-glyceraldehyde-3-phosphate-lyase, EC 4.1.2.8, 4.2.1.20
   indole + D-glyceraldehyde 3-phosphate <=> (1S,2R)-1-C-(indol-3-yl)glycerol 3-phosphate(2-)  (intracellular)
   Genes: SGGBAA2069_c05240

Subsystem: Benzoxazinoid biosynthesis